Pyruvate metabolism in Saccharomyces cerevisiae S288C
Subsystem of Model Exported from COBRA Toolbox (hongzhonglu/yeast_GEM_multi_omics_analysis), a genome-scale metabolic model of Saccharomyces cerevisiae S288C. It holds 12 reactions and 18 genes.

1. acetyl-CoA synthetase
   acetate + ATP + CoA → acetyl-CoA + AMP + diphosphate  (cytoplasm)
   Genes: ACS1 [YAL054C] or ACS2 [YLR153C]

2. malate synthase
   acetyl-CoA + glyoxylate + H2O → (S)-malate + CoA + H+  (cytoplasm)
   Genes: DAL7 [YIR031C] or MLS1 [YNL117W]

3. acetyl-CoA synthetase nuclear
   acetate + ATP + CoA → acetyl-CoA + AMP + diphosphate  (cytoplasm)
   Genes: ACS2 [YLR153C]

4. aldehyde dehydrogenase (acetylaldehyde, NADP)
   acetaldehyde + H2O + NADP(+) → acetate + 2 H+ + NADPH  (cytoplasm)
   Genes: ALD5 [YER073W] or ALD4 [YOR374W]

5. hydroxyacylglutathione hydrolase
   (R)-S-lactoylglutathione + H2O → (R)-lactate + glutathione + H+  (cytoplasm)
   Genes: GLO4 [YOR040W]

6. L-lactaldehyde:NADP+ 1-oxidoreductase
   H+ + methylglyoxal + NADPH → (S)-lactaldehyde + NADP(+)  (cytoplasm)
   Genes: GRE3 [YHR104W] or GRE2 [YOL151W]

7. malic enzyme (NADP)
   (S)-malate + NADP(+) → CO2 + NADPH + pyruvate  (cytoplasm)
   Genes: MAE1 [YKL029C]

8. (R)-2-hydroxyglutarate:pyruvate oxidoreductase
   pyruvate + 2-hydroxyglutarate → (R)-lactate + 2-oxoglutarate  (cytoplasm)
   Genes: DLD2 [YDL178W] or DLD3 [YEL071W]

9. homocitrate synthase
   2-oxoglutarate + acetyl-CoA + H2O → CoA + H+ + homocitrate  (cytoplasm)
   Genes: LYS21 [YDL131W] or LYS20 [YDL182W]
   Note: MetaNetX ID curated (PR #220)

10. pyruvate carboxylase
   ATP + bicarbonate + pyruvate → ADP + H+ + oxaloacetate + phosphate  (cytoplasm)
   Genes: PYC2 [YBR218C] or PYC1 [YGL062W]

11. hydroxyacylglutathione hydrolase
   (R)-S-lactoylglutathione + H2O → (R)-lactate + glutathione + H+  (cytoplasm)
   Genes: GLO2 [YDR272W]

12. lactoylglutathione lyase
   glutathione + methylglyoxal → (R)-S-lactoylglutathione  (cytoplasm)
   Genes: GLO1 [YML004C]

Genes: ACS1, ACS2, ALD5, ALD4, GLO2, GLO4, GRE3, GRE2, GLO1, DAL7, MLS1, MAE1, PYC2, PYC1, LYS21, LYS20, DLD2, DLD3